One subsystem of Path2Models BMID000000142413, a genome-scale metabolic model of Corynebacterium pseudotuberculosis CIP 52.97: 4 reactions and 5 genes.
The model assigns no subsystems; reactions are grouped by the KEGG pathway of their KEGG reaction, so a group may be only a fragment of its pathway. Arrows are two-way because the pipeline did not curate directions.

1. L-Alanine:NAD+ oxidoreductase (deaminating), EC 1.4.1.1
   H2O + L-alanine zwitterion + NAD(+) ⇌ H(+) + NADH(2-) + NH4(+) + pyruvate  (intracellular)
   Genes: CpCIP5297_1363 or CpCIP5297_1952
   KEGG R00396

2. L-glutamate:NAD+ oxidoreductase (deaminating), EC 1.4.1.2, 1.4.1.3, 1.4.1.4
   H2O + NAD(+) + L-glutamate ⇌ H(+) + NADH(2-) + NH4(+) + 2-oxoglutarate  (intracellular)
   Genes: CpCIP5297_1364
   KEGG R00243

3. acetyl-CoA:phosphate acetyltransferase, EC 2.3.1.8
   CoA + acetyl phosphate(2-) ⇌ acetyl-CoA(4-) + phosphate  (intracellular)
   Genes: CpCIP5297_1853
   KEGG R00230

4. ATP:acetate phosphotransferase, EC 2.7.2.1, 2.7.2.15
   acetyl phosphate(2-) + ADP ⇌ acetate + ATP  (intracellular)
   Genes: CpCIP5297_1852
   KEGG R00315

Subsystem: Taurine and hypotaurine metabolism